Pentose and glucuronate interconversions - Helicobacter pylori SouthAfrica20
KEGG pathway hpys00040
Organism: Helicobacter pylori SouthAfrica20 (Prokaryotes > Bacteria > Campylobacterota > Helicobacter)
Genes are placed on KEGG's reference pathway by orthology. The organism may not use every step.
Class: Metabolism > Carbohydrate metabolism

Reactions:
* D-Glucose 1-phosphate => UDP-glucose. UTP + D-Glucose 1-phosphate <=> Diphosphate + UDP-glucose (R00289, EC 2.7.7.9). Catalysed by UTP--glucose-1-phosphate uridylyltransferase: galU (HPSA20_0674).
* D-Ribulose 5-phosphate <=> D-Xylulose 5-phosphate (R01529, EC 5.1.3.1). Catalysed by ribulose-phosphate 3-epimerase: rpe (HPSA20_1628).
* D-Ribulose 1-phosphate <=> Glycerone phosphate + Glycolaldehyde (R12696, EC 4.1.2.17). Catalysed by L-fuculose-phosphate aldolase: HPSA20_0130.

Compounds on the reference map, across all species:
Pyruvate; 2-Oxoglutarate; UDP-glucose; D-Glucose 1-phosphate; Glycerone phosphate; Glycerol; UDP-glucuronate; D-Xylose; D-Glucuronate; D-Ribulose 5-phosphate; 2-Dehydro-3-deoxy-D-gluconate; D-Arabinose; D-Xylulose 5-phosphate; L-Arabinose; Glycolaldehyde; D-Ribulose; D-Xylulose; L-Xylulose; D-Galacturonate; Xylitol; 2,5-Dioxopentanoate; Pectate; Ribitol; D-Lyxose; D-Xylonate; L-Ribulose; D-Mannonate; L-Arabitol; D-Tagaturonate; 3-Dehydro-L-gulonate; Pectin; CDP-ribitol; L-Gulonate; D-Altronate; D-Fructuronate; D-Ribitol 5-phosphate; L-Ribulose 5-phosphate; L-Lyxose; D-Arabitol; D-Xylonolactone; Digalacturonate; L-Glyceraldehyde; D-Xylono-1,4-lactone; beta-D-Glucuronoside; L-Xylulose 5-phosphate; 2-Dehydro-3-deoxy-D-xylonate; 5-Dehydro-4-deoxy-D-glucuronate; (4S)-4,6-Dihydroxy-2,5-dioxohexanoate; (4R,5S)-4,5,6-Trihydroxy-2,3-dioxohexanoate; D-Glucuronate 1-phosphate; L-Xylonate; L-Lyxonate; 4-(4-Deoxy-alpha-D-gluc-4-enuronosyl)-D-galacturonate; L-Xylulose 1-phosphate; 3-Dehydro-L-gulonate 6-phosphate; L-Galactonate; 2-Dehydro-3-deoxy-L-galactonate; D-Ribulose 1-phosphate; 4-Deoxy-L-threo-hex-4-enopyranuronate

Related pathways:
* Glycolysis / Gluconeogenesis; Citrate cycle (TCA cycle); Pentose phosphate pathway; Galactose metabolism; Amino sugar and nucleotide sugar metabolism; Glycerolipid metabolism; Riboflavin metabolism
